Glycolysis / Gluconeogenesis - Calothrix sp. PCC 7507
KEGG pathway calo00010
Organism: Calothrix sp. PCC 7507 (Prokaryotes > Bacteria > Cyanobacteriota > Calothrix)
Genes are placed on KEGG's reference pathway by orthology. The organism may not use every step.
Class: Metabolism > Carbohydrate metabolism

[Glycolysis, core module involving three-carbon compounds (module M00002, complete in this genome)]
1) Glycerone phosphate <=> D-Glyceraldehyde 3-phosphate. D-Glyceraldehyde 3-phosphate <=> Glycerone phosphate (R01015, EC 5.3.1.1). Catalysed by triosephosphate isomerase (TIM): Cal7507_2637.
2) D-Glyceraldehyde 3-phosphate <=> 3-Phospho-D-glyceroyl phosphate. D-Glyceraldehyde 3-phosphate + Orthophosphate + NAD+ <=> 3-Phospho-D-glyceroyl phosphate + NADH + H+ (R01061, EC 1.2.1.12, 1.2.1.59). Catalysed by glyceraldehyde 3-phosphate dehydrogenase (phosphorylating): Cal7507_2852; glyceraldehyde-3-phosphate dehydrogenase (NAD(P)+) (phosphorylating): Cal7507_0037. Alternatively: D-Glyceraldehyde 3-phosphate + Orthophosphate + NADP+ <=> 3-Phospho-D-glyceroyl phosphate + NADPH + H+ (R01063, EC 1.2.1.59). Catalysed by glyceraldehyde-3-phosphate dehydrogenase (NAD(P)+) (phosphorylating): Cal7507_0037.
3) 3-Phospho-D-glyceroyl phosphate <=> 3-Phospho-D-glycerate. ATP + 3-Phospho-D-glycerate <=> ADP + 3-Phospho-D-glyceroyl phosphate (R01512, EC 2.7.2.3). Catalysed by phosphoglycerate kinase: Cal7507_1185.
4) 3-Phospho-D-glycerate <=> 2-Phospho-D-glycerate. 2-Phospho-D-glycerate <=> 3-Phospho-D-glycerate (R01518, EC 5.4.2.12). Catalysed by 2,3-bisphosphoglycerate-independent phosphoglycerate mutase: Cal7507_3482.
5) 2-Phospho-D-glycerate <=> Phosphoenolpyruvate. 2-Phospho-D-glycerate <=> Phosphoenolpyruvate + H2O (R00658, EC 4.2.1.11). Catalysed by enolase 1/2/3: Cal7507_2132.
6) Phosphoenolpyruvate => Pyruvate. ATP + Pyruvate <=> ADP + Phosphoenolpyruvate (R00200, EC 2.7.1.40). Catalysed by pyruvate kinase: Cal7507_5304, Cal7507_5653.

[Pyruvate oxidation, pyruvate => acetyl-CoA (module M00307, complete in this genome)]
1) Pyruvate + Thiamin diphosphate => 2-(alpha-Hydroxyethyl)thiamine diphosphate. Pyruvate + Thiamin diphosphate <=> 2-(alpha-Hydroxyethyl)thiamine diphosphate + CO2 (R00014, EC 1.2.4.1). Catalysed by pyruvate dehydrogenase E1 component subunit alpha: Cal7507_5998; pyruvate dehydrogenase E1 component subunit beta: Cal7507_0918.
2) 2-(alpha-Hydroxyethyl)thiamine diphosphate + Enzyme N6-(lipoyl)lysine <=> [Dihydrolipoyllysine-residue acetyltransferase] S-acetyldihydrolipoyllysine + Thiamin diphosphate (R03270, EC 1.2.4.1). Catalysed by pyruvate dehydrogenase E1 component subunit alpha: Cal7507_5998; pyruvate dehydrogenase E1 component subunit beta: Cal7507_0918.
3) [Dihydrolipoyllysine-residue acetyltransferase] S-acetyldihydrolipoyllysine <=> Acetyl-CoA + Enzyme N6-(dihydrolipoyl)lysine. Acetyl-CoA + Enzyme N6-(dihydrolipoyl)lysine <=> CoA + [Dihydrolipoyllysine-residue acetyltransferase] S-acetyldihydrolipoyllysine (R02569, EC 2.3.1.12). Catalysed by pyruvate dehydrogenase E2 component (dihydrolipoyllysine-residue acetyltransferase): Cal7507_4616.
Alternative to steps 1-3: Pyruvate => Acetyl-CoA. Pyruvate + CoA + NAD+ <=> Acetyl-CoA + CO2 + NADH + H+ (R00209, EC 1.2.1.104). Catalysed by pyruvate dehydrogenase E1 component subunit alpha: Cal7507_5998; pyruvate dehydrogenase E1 component subunit beta: Cal7507_0918; dihydrolipoyl dehydrogenase: Cal7507_5463; pyruvate dehydrogenase E2 component (dihydrolipoyllysine-residue acetyltransferase): Cal7507_4616. Alternatively: 2 Reduced ferredoxin + Acetyl-CoA + CO2 + 2 H+ <=> 2 Oxidized ferredoxin + Pyruvate + CoA (R01196, EC 1.2.7.1). Catalysed by pyruvate-ferredoxin/flavodoxin oxidoreductase: Cal7507_5433. Alternatively: Pyruvate + CoA + Oxidized flavodoxin <=> Acetyl-CoA + CO2 + Reduced flavodoxin (R10866, EC 1.2.8.1). Catalysed by pyruvate-ferredoxin/flavodoxin oxidoreductase: Cal7507_5433.
4) Enzyme N6-(dihydrolipoyl)lysine <=> Enzyme N6-(lipoyl)lysine. Enzyme N6-(dihydrolipoyl)lysine + NAD+ <=> Enzyme N6-(lipoyl)lysine + NADH + H+ (R07618, EC 1.8.1.4). Catalysed by dihydrolipoyl dehydrogenase: Cal7507_5463.

[Glycolysis (Embden-Meyerhof pathway), glucose => pyruvate (module M00001, partly present)]
1) alpha-D-Glucose => alpha-D-Glucose 6-phosphate. ATP + alpha-D-Glucose <=> ADP + alpha-D-Glucose 6-phosphate (R01786, EC 2.7.1.2). Catalysed by glucokinase: Cal7507_2012; glucokinase: Cal7507_0693, Cal7507_5327. Alternatively: Polyphosphate + alpha-D-Glucose <=> Polyphosphate + alpha-D-Glucose 6-phosphate (R02189, EC 2.7.1.63). Catalysed by polyphosphate glucokinase: Cal7507_3945.
2) alpha-D-Glucose 6-phosphate <=> D-Fructose 6-phosphate (R13199, EC 5.3.1.9). Catalysed by glucose-6-phosphate isomerase: Cal7507_0802.
3) D-Fructose 6-phosphate => D-Fructose 1,6-bisphosphate. Reaction R00756 or R05805. No gene is listed for this step.
4) D-Fructose 1,6-bisphosphate <=> Glycerone phosphate + D-Glyceraldehyde 3-phosphate (R01068, EC 4.1.2.13). Catalysed by fructose-bisphosphate aldolase, class II: Cal7507_0397; fructose-bisphosphate aldolase, class I: Cal7507_5192.
5) Glycerone phosphate <=> D-Glyceraldehyde 3-phosphate. Reaction R01015 (Cal7507_2637), as in step 1 of module M00002.
6) D-Glyceraldehyde 3-phosphate <=> 3-Phospho-D-glyceroyl phosphate. Reaction R01061 (Cal7507_2852, Cal7507_0037), as in step 2 of module M00002. Alternatively: Reaction R01063 (Cal7507_0037), as in step 2 of module M00002.
7) 3-Phospho-D-glyceroyl phosphate <=> 3-Phospho-D-glycerate. Reaction R01512 (Cal7507_1185), as in step 3 of module M00002.
8) 3-Phospho-D-glycerate <=> 2-Phospho-D-glycerate. Reaction R01518 (Cal7507_3482), as in step 4 of module M00002.
9) 2-Phospho-D-glycerate <=> Phosphoenolpyruvate. Reaction R00658 (Cal7507_2132), as in step 5 of module M00002.
10) Phosphoenolpyruvate => Pyruvate. Reaction R00200 (Cal7507_5304, Cal7507_5653), as in step 6 of module M00002.

[Further reactions]
D-Fructose 1,6-bisphosphate => D-Fructose 6-phosphate. D-Fructose 1,6-bisphosphate + H2O <=> D-Fructose 6-phosphate + Orthophosphate (R00762, EC 3.1.3.11). Catalysed by fructose-1,6-bisphosphatase I: Cal7507_4558; fructose-1,6-bisphosphatase II / sedoheptulose-1,7-bisphosphatase: Cal7507_1915.
beta-D-Glucose => beta-D-Glucose 6-phosphate. ATP + beta-D-Glucose <=> ADP + beta-D-Glucose 6-phosphate (R01600, EC 2.7.1.2). Catalysed by glucokinase: Cal7507_2012; glucokinase: Cal7507_0693, Cal7507_5327.
beta-D-Glucose => beta-D-Glucose 6-phosphate. Polyphosphate + beta-D-Glucose <=> Polyphosphate + beta-D-Glucose 6-phosphate (R02187, EC 2.7.1.63). Catalysed by polyphosphate glucokinase: Cal7507_3945.
alpha-D-Glucose 6-phosphate <=> beta-D-Glucose 6-phosphate (R02739, EC 5.3.1.9). Catalysed by glucose-6-phosphate isomerase: Cal7507_0802.
alpha-D-Glucose 6-phosphate <=> beta-D-Fructose 6-phosphate (R02740, EC 5.3.1.9). Catalysed by glucose-6-phosphate isomerase: Cal7507_0802.
Pyruvate <=> Phosphoenolpyruvate. ATP + Pyruvate + H2O <=> AMP + Phosphoenolpyruvate + Orthophosphate (R00199, EC 2.7.9.2). Catalysed by pyruvate, water dikinase: Cal7507_1974, Cal7507_3457, Cal7507_4645.
Acetate => Acetyl-CoA. ATP + Acetate + CoA <=> AMP + Diphosphate + Acetyl-CoA (R00235, EC 6.2.1.1). Catalysed by acetyl-CoA synthetase: Cal7507_3161.
Acetaldehyde <=> Acetate. Acetaldehyde + NAD+ + H2O <=> Acetate + NADH + H+ (R00710, EC 1.2.1.3). Catalysed by aldehyde dehydrogenase (NAD+): Cal7507_4832.
Ethanol <=> Acetaldehyde. Ethanol + NADP+ <=> Acetaldehyde + NADPH + H+ (R00746, EC 1.1.1.2). Catalysed by alcohol dehydrogenase (NADP+): Cal7507_5543.
Ethanol <=> Acetaldehyde. Ethanol + NAD+ <=> Acetaldehyde + NADH + H+ (R00754, EC 1.1.1.1). Catalysed by S-(hydroxymethyl)glutathione dehydrogenase / alcohol dehydrogenase: Cal7507_2793; acetaldehyde dehydrogenase / alcohol dehydrogenase: Cal7507_3911.

[Modules complete in this genome]
Glycolysis, core module involving three-carbon compounds (M00002)
Pyruvate oxidation, pyruvate => acetyl-CoA (M00307)
